modelXML (gzelixir/AlgorithmMarket): Metabolism of terpenoids and polyketides
Organism: an organism or community that the file does not name
20 reactions and 13 genes.

1. 1-deoxy-D-xylulose 5-phosphate synthase, EC 2.2.1.7
   H+ + Pyruvate + Glyceraldehyde 3-phosphate -> CO2 + 1-deoxy-D-xylulose 5-phosphate  (cytoplasm)
   Genes: A1172

2. 1-deoxy-D-xylulose-5-phosphate reductoisomerase, EC 1.1.1.267
   H+ + NADPH + 1-deoxy-D-xylulose 5-phosphate <-> NADP+ + 2-C-methyl-D-erythritol 4-phosphate  (cytoplasm)
   Genes: A0818

3. 2-C-methyl-D-erythritol 4-phosphate cytidylyltransferase, EC 2.7.7.60
   H+ + CTP + 2-C-methyl-D-erythritol 4-phosphate -> Diphosphate + 4-(cytidine 5'-diphospho)-2-C-methyl-D-erythritol  (cytoplasm)
   Genes: A1905

4. 4-(cytidine 5'-diphospho)-2-C-methyl-D-erythritol kinase, EC 2.7.1.148
   ATP + 4-(cytidine 5'-diphospho)-2-C-methyl-D-erythritol -> H+ + ADP + 2-phospho-4-(cytidine 5'-diphospho)-2-C-methyl-D-erythritol  (cytoplasm)
   Genes: A2416

5. 2-C-methyl-D-erythritol 2,4-cyclodiphosphate synthase, EC 4.6.1.12
   2-phospho-4-(cytidine 5'-diphospho)-2-C-methyl-D-erythritol -> CMP + 2-C-methyl-D-erythritol 2,4-cyclodiphosphate  (cytoplasm)
   Genes: A1166

6. 2C-methyl-D-erythritol 2,4 cyclodiphosphate dehydratase, EC 1.17.7.1
   NADPH + 2-C-methyl-D-erythritol 2,4-cyclodiphosphate -> H2O + NADP+ + 1-hydroxy-2-methyl-2-(E)-butenyl 4-diphosphate  (cytoplasm)
   Genes: A0743

7. 1-hydroxy-2-methyl-2-(E)-butenyl 4-diphosphate reductase (dmpp), EC 1.17.1.2
   H+ + NADH + 1-hydroxy-2-methyl-2-(E)-butenyl 4-diphosphate -> H2O + NAD+ + Dimethylallyl diphosphate  (cytoplasm)
   Genes: A0517

8. dimethylallyltranstransferase, EC 2.5.1.1
   Dimethylallyl diphosphate + Isopentenyl diphosphate -> Diphosphate + Geranyl diphosphate  (cytoplasm)
   Genes: A1085

9. geranyltranstransferase, EC 2.5.1.10
   Isopentenyl diphosphate + Geranyl diphosphate -> Diphosphate + Farnesyl diphosphate  (cytoplasm)
   Genes: A1085

10. Farnesyl diphosphate:Isopentenyl diphosphate farnesyl transferase, EC 2.5.1.31
   Isopentenyl diphosphate + Farnesyl diphosphate -> Diphosphate + trans,trans,cis-Geranylgeranyl pyrophosphate  (cytoplasm)
   Genes: A0099

11. farnesyltranstransferase, EC 2.5.1.29
   Isopentenyl diphosphate + Farnesyl diphosphate -> Diphosphate + Geranylgeranyl diphosphate  (cytoplasm)
   Genes: A1085

12. Geranylgeranyl reductase, EC 1.3.1.83
   3 H+ + 3 NADPH + Geranylgeranyl diphosphate -> 3 NADP+ + Phytyl diphosphate  (cytoplasm)
   Genes: A2476

13. phytoene synthase, EC 2.5.1.32
   2 Geranylgeranyl diphosphate -> Diphosphate + Prephytoene diphosphate  (cytoplasm)
   Genes: A1936

14. phytoene synthase, EC 2.5.1.32
   Prephytoene diphosphate -> Diphosphate + 15-Cis-Phytoene  (cytoplasm)
   Genes: A1936

15. solanesyl diphosphate synthase, EC 2.5.1.85
   5 Isopentenyl diphosphate + Geranylgeranyl diphosphate -> 5 Diphosphate + all-trans-Nonaprenyl diphosphate  (cytoplasm)
   Genes: A0580

16. solanesyl diphosphate synthase, EC 2.5.1.84
   7 Isopentenyl diphosphate + Geranyl diphosphate -> 7 Diphosphate + all-trans-Nonaprenyl diphosphate  (cytoplasm)
   Genes: A0580

17. isopentenyl-diphosphate D-isomerase, EC 5.3.3.2
   Isopentenyl diphosphate <-> Dimethylallyl diphosphate  (cytoplasm)
   Genes: A1132

18. 1-hydroxy-2-methyl-2-(E)-butenyl 4-diphosphate reductase (dmpp) (NADP), EC 1.17.1.2
   H+ + NADPH + 1-hydroxy-2-methyl-2-(E)-butenyl 4-diphosphate -> NADP+ + H2O + Dimethylallyl diphosphate  (cytoplasm)
   Genes: A0517

19. 1-hydroxy-2-methyl-2-(E)-butenyl 4-diphosphate reductase (ipdp), EC 1.17.1.2
   H+ + NADH + 1-hydroxy-2-methyl-2-(E)-butenyl 4-diphosphate -> H2O + NAD+ + Isopentenyl diphosphate  (cytoplasm)
   Genes: A0517

20. 1-hydroxy-2-methyl-2-(E)-butenyl 4-diphosphate reductase (ipdp) (NADP), EC 1.17.1.2
   H+ + NADPH + 1-hydroxy-2-methyl-2-(E)-butenyl 4-diphosphate -> NADP+ + H2O + Isopentenyl diphosphate  (cytoplasm)
   Genes: A0517

Genes: A2416, A1085, A0517, A0818, A1172, A0099, A2476, A1132, A0743, A1166, A1905, A1936, A0580